One subsystem of B_animalis_subsp_lactis_BL_04 (behzadk/ParaGEM), a genome-scale metabolic model of an organism or community that the file does not name: 4 reactions and 2 genes.
The model file names no subsystems; reactions are grouped by the subsystem or pathway that their identifiers have in BiGG, VMH, KEGG or MetaCyc, so a group may be only a fragment of its pathway.

- Alpha-D-Galactose 1-phosphate + H+ + UTP <=> Diphosphate + UDPgalactose in the cytosol. Galactose 1 phosphate uridylyltransferase (EC 2.7.7.64), encoded by ACS46701_1.
- H2O + Raffinose => D-Galactose + Sucrose in the cytosol. Raffinose galactohydrolase (EC 3.2.1.22), encoded by ACS46936_1.
- H2O + Tryptophanyl-beta-D-glucuronide => D-Glucuronate + H+ + L-Tryptophan in the cytosol. Beta-glucuronidase (tryptophanyl), no gene assigned.
- L-Tryptophan + UDP-D-glucuronate <=> UDP + Tryptophanyl-beta-D-glucuronide in the cytosol. Glucuronosyltransferase (tryptophanyl), no gene assigned.

Subsystem: Galactose metabolism